One subsystem of blankName (saracardoso/Metabolic_Models), a genome-scale metabolic model of Homo sapiens: 118 reactions and 159 genes.

reaction | equation | compartment | EC | gene rule | PMID
MAR03965 | dUDP + H2O → dUMP + H+ + Pi | cytosol | 3.6.1.23 | DUT | -
MAR03968 | ADP + dUDP ⇌ ATP + dUMP | cytosol | 2.7.4.9 | DTYMK | -
MAR03966 | ATP + H2O → AMP + H+ + PPi | mitochondria | 3.6.1.19 | ITPA | -
MAR03967 | CDP + GDP ⇌ CMP + GTP | cytosol | 2.7.4.14 | CMPK1 | -
MAR03999 | ADP + H2O → AMP + H+ + Pi | extracellular | 3.6.1.5 | ENTPD1 or ENTPD3 or ENTPD8 | 11278936
MAR04024 | ADP + CDP ⇌ ATP + CMP | cytosol | 2.7.4.14, 2.7.4.25 | CMPK1 | 10462544, 11912132, 132087, 7581800, 8867780
MAR04026 | ADP + CDP ⇌ ATP + CMP | mitochondria | 2.7.4.14 | CMPK2 | 10462544, 11912132, 132087, 7581800, 8867780
MAR04054 | ATP + thymidine → ADP + dTMP + H+ | cytosol | 2.7.1.21 | TK1 | 1063125, 14519855, 3457791
MAR04061 | H2O + UTP → H+ + Pi + UDP | extracellular | 3.6.1.39, 3.6.1.5 | ENTPD1 or ENTPD3 or ENTPD8 | 15652174, 16752921, 17095758
MAR04083 | adenosine + ATP → ADP + AMP + H+ | mitochondria | - | ADK or DCK | -
MAR04136 | GTP + H2O → GDP + H+ + Pi | extracellular | 3.6.5.1, 3.6.5.2, 3.6.5.3, 3.6.5.4, 3.6.5.5, 3.6.5.6 | ENTPD2 or DNM2 or DNM1L or EEF1A2 or DNM1 or ENTPD1 or EFL1 or EEF1A1 or GFM2 or EEF2 or ENTPD3 or GFM1 or CANT1 or TUFM or ENTPD5 or ENTPD8 or ENTPD4 or ENTPD6 or DNM3 | 15652174, 16752921, 17095758
MAR04180 | ATP + cytidine → ADP + CMP + H+ | cytosol | 2.7.1.48 | UCK1 or UCK2 or UCKL1 | 132087, 64250
MAR04185 | ATP + H+ + sulfate → adenylyl sulfate + PPi | cytosol | 2.7.7.4 | PAPSS1 or PAPSS2 | 10679223
MAR04186 | adenylyl sulfate + ATP → ADP + H+ + PAPS | cytosol | 2.7.1.25 | PAPSS1 or PAPSS2 | 10679223, 11931637
MAR04342 | H2O + IDP → H+ + IMP + Pi | extracellular | 3.6.1.5, 3.6.1.6 | ENTPD2 or ENTPD1 or ENTPD3 or CANT1 or ENTPD5 or ENTPD8 or ENTPD4 or ENTPD6 | 15652174, 16752921, 17095758
MAR04344 | 5,6-Dihydrouracil + NAD+ ⇌ H+ + NADH + uracil | cytosol | 1.3.1.1 | - | 1260500
MAR04680 | 2-deoxy-D-ribose-1-phosphate + uracil ⇌ deoxyuridine + Pi | cytosol | 2.4.2.3 | UPP2 or UPP1 | 14038100, 14156740, 6198074, 7838140
MAR04641 | ATP + deoxyuridine → ADP + dUMP + H+ | cytosol | 2.7.1.21 | TK1 | 1063125, 16630572, 3457791
MAR04483 | ATP + thymidine → ADP + dTMP + H+ | mitochondria | 2.7.1.21 | TK2 | 1063125, 14519855, 3457791
MAR04516 | dCDP + H2O → dCMP + H+ + Pi | cytosol | 3.6.1.12 | DCTPP1 | 6121703
MAR04507 | dCMP + H2O → dUMP + NH3 | cytosol | 3.5.4.12 | DCTD | 8448179
MAR08450 | dCDP + dGDP ⇌ dCMP + dGTP | cytosol | 2.7.4.14 | CMPK1 | -
MAR08452 | 2 dCDP ⇌ dCMP + dCTP | cytosol | 2.7.4.14 | CMPK1 | -
MAR08454 | dADP + dCDP ⇌ dATP + dCMP | cytosol | 2.7.4.14 | CMPK1 | -
MAR07160 | 0.3 dATP + 0.2 dCTP + 0.2 dGTP + 0.3 dTTP → DNA + PPi | cytosol | 2.7.7.7 | (POLE4 and POLE3) or (POLD1 and POLD3 and POLD2 and POLD4) or (POLA2 and POLA1) or (POLA2 and POLD1 and POLD3 and POLE2 and POLA1 and POLD2 and POLE4 and POLE3 and POLD4 and POLE) or REV3L or POLQ or POLB or POLI or RFC5 or TENT4A or POLK or POLM or POLN or MYBBP1A or POLG or POLL or POLH or POLG2 | -
MAR07163 | DNA + H2O → 0.3 dAMP + 0.2 dCMP + 0.2 dGMP + 0.3 dTMP + H+ | cytosol | 3.1.11.2 | (RAD1 and RAD9A) or ATRIP or TREX2 or TREX1 | -
MAR07802 | 2 dADP ⇌ dAMP + dATP | cytosol | 2.7.4.3 | AK5 | -
MAR07869 | dADP + UDP ⇌ dATP + UMP | cytosol | 2.7.4.14 | CMPK1 | -
MAR08469 | CDP + dADP ⇌ CMP + dATP | cytosol | 2.7.4.14 | CMPK1 | -
MAR07863 | CDP + UDP ⇌ CTP + UMP | cytosol | 2.7.4.14 | CMPK1 | -
MAR07161 | 0.18 ATP + 0.3 CTP + 0.34 GTP + 0.18 UTP → PPi + RNA | cytosol | 2.7.7.6, 2.7.7.19, 2.7.7.52 | (POLR3G or POLR3GL) and (PAPOLA or PAPOLG or TENT2 or PAPOLB) and (TUT7 or TUT4 or TUT1) and POLR2J and POLR3B and POLR2B and POLR3E and POLR1H and POLR1A and POLR2E and POLRMT and POLR2F and POLR3H and POLR2C and POLR2I and MTPAP and POLR1B and POLR3F and POLR1E and POLR2D and POLR2K and POLR3A and POLR3K and POLR2H and POLR2G and POLR3D and POLR1C and POLR2L and POLR2A and POLR3C and POLR1D | -
MAR07164 | H2O + RNA → 0.18 AMP + 0.3 CMP + 0.34 GMP + H+ + 0.18 UMP | cytosol | 3.1.11.2 | (RAD1 and RAD9A) or ATRIP or TREX2 or TREX1 | -
MAR07865 | 2 UDP ⇌ UMP + UTP | cytosol | 2.7.4.14 | CMPK1 | -
MAR07867 | GDP + UDP ⇌ GTP + UMP | cytosol | 2.7.4.14 | CMPK1 | -
MAR07871 | dCDP + UDP ⇌ dCTP + UMP | cytosol | 2.7.4.14 | CMPK1 | -
MAR08471 | CDP + dCDP ⇌ CMP + dCTP | cytosol | 2.7.4.14 | CMPK1 | -
MAR07873 | dGDP + UDP ⇌ dGTP + UMP | cytosol | 2.7.4.14 | CMPK1 | -
MAR08448 | CDP + dGDP ⇌ CMP + dGTP | cytosol | 2.7.4.14 | CMPK1 | -
MAR08456 | dCDP + UDP ⇌ dCMP + UTP | cytosol | 2.7.4.14 | CMPK1 | -
MAR08461 | dCDP + GDP ⇌ dCMP + GTP | cytosol | 2.7.4.3 | AK5 | -
MAR08463 | CDP + dCDP ⇌ CTP + dCMP | cytosol | 2.7.4.14 | CMPK1 | -
MAR08465 | 2 CDP ⇌ CMP + CTP | cytosol | 2.7.4.14 | CMPK1 | -
MAR08467 | CDP + UDP ⇌ CMP + UTP | cytosol | 2.7.4.14 | CMPK1 | -
MAR04601 | ATP + deoxyguanosine → ADP + dGMP + H+ | mitochondria | 2.7.1.113 | DGUOK | 15748706
MAR08481 | dADP + dGDP ⇌ dATP + dGMP | mitochondria | - | - | -
MAR04633 | ATP + deoxyadenosine → ADP + dAMP + H+ | cytosol | 2.7.1.76 | ADA | 11812127, 202960
MAR04806 | 10-formyl-THF + GAR → H+ + N-formyl-GAR + THF | cytosol | 2.1.2.2 | GART | 11381136, 4084560, 9265631
MAR05394 | guanosine + H2O → NH3 + xanthosine | cytosol | 3.5.4.15 | - | 10348987, 14725335
MAR07162 | 0.18 ADP + 0.3 CDP + 0.34 GDP + 0.18 UDP → Pi + RNA | cytosol | 2.7.7.8 | (POLR3G or POLR3GL) and (PAPOLA or PAPOLG or TENT2 or PAPOLB) and (TUT7 or TUT4 or TUT1) and POLR2J and POLR3B and POLR2B and POLR3E and POLR1H and POLR1A and POLR2E and POLRMT and POLR2F and POLR3H and POLR2C and POLR2I and MTPAP and POLR1B and POLR3F and POLR1E and POLR2D and POLR2K and POLR3A and POLR3K and POLR2H and POLR2G and POLR3D and POLR1C and POLR2L and POLR2A and POLR3C and POLR1D | -
MAR07713 | AMP + H2O → adenosine + Pi | lysosome | 3.1.3.5 | NT5C2 or NT5C1A or NT5C3A or NT5C or NT5E or NT5C3B or NT5C1B or NT5M or NT5C1B-RDH14 | -
MAR07716 | H2O + UMP → Pi + uridine | lysosome | 3.1.3.5 | NT5C2 or NT5C1A or NT5C3A or NT5C or NT5E or NT5C3B or NT5C1B or NT5M or NT5C1B-RDH14 | -
MAR07721 | CMP + H2O → cytidine + Pi | lysosome | 3.1.3.5 | NT5C2 or NT5C1A or NT5C3A or NT5C or NT5E or NT5C3B or NT5C1B or NT5M or NT5C1B-RDH14 | -
MAR07725 | dTMP + H2O → Pi + thymidine | lysosome | 3.1.3.- | NT5C2 or NT5C1A or NT5C3A or NT5C or NT5E or NT5C3B or NT5C1B or NT5M or NT5C1B-RDH14 | -
MAR07728 | GMP + H2O → guanosine + Pi | lysosome | 3.1.3.5 | NT5C2 or NT5C1A or NT5C3A or NT5C or NT5E or NT5C3B or NT5C1B or NT5M or NT5C1B-RDH14 | -
MAR07800 | ADP + GDP ⇌ AMP + GTP | cytosol | 2.7.4.3 | AK5 | -
MAR07801 | ADP + GDP ⇌ AMP + GTP | mitochondria | 2.7.4.10 | AK3 | -
MAR07866 | 2 UDP ⇌ UMP + UTP | nucleus | 2.7.4.14 | CMPK1 | -
MAR07864 | CDP + UDP ⇌ CTP + UMP | nucleus | 2.7.4.14 | CMPK1 | -
MAR07885 | ADP + CTP ⇌ ATP + CDP | nucleus | 2.7.4.6 | NME1-NME2 or NME1 or NME2 | -
MAR08449 | CDP + dGDP ⇌ CMP + dGTP | nucleus | 2.7.4.14 | CMPK1 | -
MAR07874 | dGDP + UDP ⇌ dGTP + UMP | nucleus | 2.7.4.14 | CMPK1 | -
MAR07888 | ADP + dGTP ⇌ ATP + dGDP | nucleus | 2.7.4.6 | NME1-NME2 or NME1 or NME2 | -
MAR08451 | dCDP + dGDP ⇌ dCMP + dGTP | nucleus | 2.7.4.14 | CMPK1 | -
MAR08453 | 2 dCDP ⇌ dCMP + dCTP | nucleus | 2.7.4.14 | CMPK1 | -
MAR08455 | dADP + dCDP ⇌ dATP + dCMP | nucleus | 2.7.4.14 | CMPK1 | -
MAR07870 | dADP + UDP ⇌ dATP + UMP | nucleus | 2.7.4.14 | CMPK1 | -
MAR07892 | ADP + dATP ⇌ ATP + dADP | nucleus | 2.7.4.6 | NME1-NME2 or NME1 or NME2 | -
MAR08470 | CDP + dADP ⇌ CMP + dATP | nucleus | 2.7.4.14 | CMPK1 | -
MAR07868 | GDP + UDP ⇌ GTP + UMP | nucleus | 2.7.4.14 | CMPK1 | -
MAR07872 | dCDP + UDP ⇌ dCTP + UMP | nucleus | 2.7.4.14 | CMPK1 | -
MAR07891 | ADP + dCTP ⇌ ATP + dCDP | nucleus | 2.7.4.6 | NME1-NME2 or NME1 or NME2 | -
MAR08457 | dCDP + UDP ⇌ dCMP + UTP | nucleus | 2.7.4.14 | CMPK1 | -
MAR08459 | ADP + dCDP ⇌ ATP + dCMP | nucleus | 2.7.4.14 | CMPK1 | -
MAR08460 | CDP + dCDP ⇌ CTP + dCMP | nucleus | 2.7.4.14 | CMPK1 | -
MAR08466 | 2 CDP ⇌ CMP + CTP | nucleus | 2.7.4.14 | CMPK1 | -
MAR08462 | dCDP + GDP ⇌ dCMP + GTP | nucleus | 2.7.4.14 | CMPK1 | -
MAR08478 | ADP + dCMP + H+ ⇌ ATP + deoxycytidine | nucleus | 2.7.1.74 | DCK | -
MAR08479 | dCMP + H+ + UDP ⇌ deoxycytidine + UTP | nucleus | 2.7.1.74 | DCK | -
MAR08480 | deoxycytidine + H2O → deoxyuridine + NH3 | nucleus | 3.5.4.5 | AICDA | -
MAR07884 | ADP + UTP ⇌ ATP + UDP | nucleus | 2.7.4.6 | NME1-NME2 or NME1 or NME2 | -
MAR08468 | CDP + UDP ⇌ CMP + UTP | nucleus | 2.7.4.14 | CMPK1 | -
MAR08472 | CDP + dCDP ⇌ CMP + dCTP | nucleus | 2.7.4.14 | CMPK1 | -
MAR07876 | ADP + UDP ⇌ ATP + UMP | nucleus | 2.7.4.14 | CMPK1 | -
MAR08458 | ADP + CDP ⇌ ATP + CMP | nucleus | 2.7.4.14 | CMPK1 | -
MAR08464 | CDP + GDP ⇌ CMP + GTP | nucleus | 2.7.4.14 | CMPK1 | -
MAR07875 | ADP + UDP ⇌ ATP + UMP | mitochondria | 2.7.4.14 | CMPK2 | -
MAR07717 | H2O + UMP → Pi + uridine | mitochondria | - | NT5C2 or NT5C1A or NT5C3A or NT5C or NT5E or NT5C3B or NT5C1B or NT5M or NT5C1B-RDH14 | -
MAR07878 | ADP + dITP ⇌ ATP + dIDP | cytosol | 2.7.4.6 | NME1-NME2 or NME3 or NME4 or NME5 or NME7 or NME6 or NME1 or NME2 | -
MAR07879 | dITP + H2O → dIMP + H+ + PPi | cytosol | 3.6.1.19 | ITPA | -
MAR07880 | dIMP + H2O → deoxyinosine + Pi | cytosol | 3.1.3.- | NT5C | -
MAR07881 | ADP + dITP ⇌ ATP + dIDP | nucleus | 2.7.4.6 | NME1-NME2 or NME1 or NME2 | -
MAR07882 | ADP + GTP ⇌ ATP + GDP | nucleus | 2.7.4.6 | NME1-NME2 or NME1 or NME2 | -
MAR07883 | ADP + UTP ⇌ ATP + UDP | mitochondria | 2.7.4.6 | NME1-NME2 or NME3 or NME4 or NME5 or NME7 or AK9 or NME6 or NME1 or NME2 | -
MAR07886 | ADP + dTTP ⇌ ATP + dTDP | mitochondria | 2.7.4.6 | NME1-NME2 or NME3 or NME4 or NME5 or NME7 or AK9 or NME6 or NME1 or NME2 | -
MAR07887 | ADP + dTTP ⇌ ATP + dTDP | nucleus | 2.7.4.6 | NME1-NME2 or NME1 or NME2 | -
MAR07889 | ADP + dUTP ⇌ ATP + dUDP | nucleus | 2.7.4.6 | NME1-NME2 or NME1 or NME2 | -
MAR07890 | ADP + dCTP ⇌ ATP + dCDP | mitochondria | 2.7.4.6 | NME1-NME2 or NME3 or NME4 or NME5 or NME7 or AK9 or NME6 or NME1 or NME2 | -
MAR07893 | ADP + ITP ⇌ ATP + IDP | nucleus | 2.7.4.6 | NME1-NME2 or NME1 or NME2 | -
MAR08083 | cGMP + H2O → GMP + H+ | nucleus | 3.1.4.35 | PDE4A or PDE8A or PDE6C or PDE4C or PDE10A or PDE8B or PDE4D or PDE1A or PDE1B or PDE11A or PDE6A or PDE6B or IL18BP or PDE5A or PDE6H or PDE3B or PDE1C or PDE6D or PDE9A or PDE7B or PDE3A or PDE4B or PDE6G or PDE2A or PDE7A | -
MAR08085 | cGMP + H2O → GMP + H+ | Golgi apparatus | 3.1.4.17 | PDE4A or PDE8A or PDE6C or PDE4C or PDE10A or PDE8B or PDE4D or PDE1A or PDE1B or PDE11A or PDE6A or PDE6B or IL18BP or PDE5A or PDE6H or PDE3B or PDE1C or PDE6D or PDE9A or PDE7B or PDE3A or PDE4B or PDE6G or PDE2A or PDE7A | -
MAR08087 | cAMP + H2O → AMP + H+ | Golgi apparatus | 3.1.4.17 | PDE4A or PDE8A or PDE6C or PDE4C or PDE10A or PDE8B or PDE4D or PDE1A or PDE1B or PDE11A or PDE6A or PDE6B or IL18BP or PDE5A or PDE6H or PDE3B or PDE1C or PDE6D or PDE9A or PDE7B or PDE3A or PDE4B or PDE6G or PDE2A or PDE7A | -
MAR08443 | ADP-glucose + H2O → AMP + glucose-1-phosphate + 2 H+ | cytosol | 3.6.1.13 | NUDT5 or ADPRM or NUDT9 | -
MAR08444 | ADP-mannose + H2O → AMP + 2 H+ + mannose-1-phosphate | cytosol | 3.6.1.13 | NUDT5 or ADPRM or NUDT9 | -
MAR08445 | ATP + cytidine → ADP + CMP + H+ | mitochondria | - | UCK1 or UCK2 or UCKL1 | -
MAR08446 | cytidine + H2O → NH3 + uridine | nucleus | 3.5.4.5 | AICDA | -
MAR08473 | deoxyadenosine + H2O → deoxyinosine + NH3 | extracellular | 3.5.4.4 | ADA | -
MAR08474 | ATP + 2 H2O → AMP + 2 H+ + 2 Pi | extracellular | 3.6.1.5, 3.6.1.6, 3.6.1.42 | ENTPD2 or ENTPD1 or ENTPD3 or CANT1 or ENTPD5 or ENTPD8 or ENTPD4 or ENTPD6 | -
MAR08477 | ADP + dCMP + H+ ⇌ ATP + deoxycytidine | mitochondria | - | DCK | -
MAR08482 | H+ + NADPH + oxidized thioredoxin → NADP+ + thioredoxin | mitochondria | 1.8.1.9 | TXNRD2 or TXNRD3 or TXNRD1 | -
MAR08483 | dUTP + H2O → dUMP + H+ + PPi | nucleus | 3.6.1.23 | DUT | -
MAR08485 | H2O + UDP → H+ + Pi + UMP | Golgi apparatus | 3.6.1.6 | CANT1 or ENTPD4 or ENTPD6 | -
MAR08486 | adenosine + Pi ⇌ adenine + ribose-1-phosphate | cytosol | 2.4.2.1 | PNP | -
MAR08487 | H2O + UMP → Pi + uridine | extracellular | 3.1.3.5 | NT5C3A or NT5E | -
MAR08488 | H2O + XTP → H+ + PPi + xanthosine-5-phosphate | cytosol | 3.6.1.19 | ITPA | -
MAR08489 | H2O + ITP → H+ + IMP + PPi | cytosol | 3.6.1.19 | ITPA | -
MAR04640 | ATP + dUMP → ADP + dUDP | mitochondria | 2.7.4.4, 2.7.4.9 | DTYMK | 13363863, 13363863
MAR06625 | ATP + deoxyuridine → ADP + dUMP + H+ | mitochondria | 2.7.1.21 | TK2 | -
MAR06626 | dUMP + H2O → deoxyuridine + Pi | mitochondria | 3.1.3.- | NT5C or NT5M | -

Genes: DUT, ITPA, CMPK1, DTYMK, ENTPD1, ENTPD3, ENTPD8, CMPK2, TK1, ADK, DCK, ENTPD2, DNM2, DNM1L, EEF1A2, DNM1, EFL1, EEF1A1, GFM2, EEF2, GFM1, CANT1, TUFM, ENTPD5, ENTPD4, ENTPD6, DNM3, UCK1, UCK2, UCKL1, PAPSS1, PAPSS2, TK2, DCTD, DCTPP1, DGUOK, ADA, UPP2, UPP1, GART, NT5C, NT5M, POLE4, POLE3, POLD1, POLD3, POLD2, POLD4, POLA2, POLA1, POLE2, POLE, REV3L, POLQ, POLB, POLI, RFC5, TENT4A, POLK, POLM, POLN, MYBBP1A, POLG, POLL, POLH, POLG2, POLR3G, POLR3GL, PAPOLA, PAPOLG, TENT2, PAPOLB, TUT7, TUT4, TUT1, POLR2J, POLR3B, POLR2B, POLR3E, POLR1H, POLR1A, POLR2E, POLRMT, POLR2F, POLR3H, POLR2C, POLR2I, MTPAP, POLR1B, POLR3F, POLR1E, POLR2D, POLR2K, POLR3A, POLR3K, POLR2H, POLR2G, POLR3D, POLR1C, POLR2L, POLR2A, POLR3C, POLR1D, RAD1, RAD9A, ATRIP, TREX2, TREX1, NT5C2, NT5C1A, NT5C3A, NT5E, NT5C3B, NT5C1B, NT5C1B-RDH14, AK5, AK3, NME1-NME2, NME3, NME4, NME5, NME7, NME6, NME1, NME2, AK9, PDE4A, PDE8A, PDE6C, PDE4C, PDE10A, PDE8B, PDE4D, PDE1A, PDE1B, PDE11A, PDE6A, PDE6B, IL18BP, PDE5A, PDE6H, PDE3B, PDE1C, PDE6D, PDE9A, PDE7B, PDE3A, PDE4B, PDE6G, PDE2A, PDE7A, NUDT5, ADPRM, NUDT9, AICDA, TXNRD2, TXNRD3, TXNRD1, PNP

Subsystem: Nucleotide metabolism